Inositol phosphate metabolism in Oligotropha carboxidovorans (strain OM4)
Subsystem of Path2Models BMID000000142538, a genome-scale metabolic model of Oligotropha carboxidovorans (strain OM4). It holds 6 reactions and 6 genes.
The model assigns no subsystems; reactions are grouped by the KEGG pathway of their KEGG reaction, so a group may be only a fragment of its pathway. Arrows are two-way because the pipeline did not curate directions.

- glycerone phosphate ⇌ D-glyceraldehyde 3-phosphate in the intracellular. D-glyceraldehyde-3-phosphate aldose-ketose-isomerase (EC 5.3.1.1), encoded by OCA4_c17320.
- H2O + 1D-myo-inositol 3-phosphate(2-) ⇌ myo-inositol + phosphate in the intracellular. 1D-myo-Inositol 3-phosphate phosphohydrolase (EC 3.1.3.25), encoded by OCA4_c08000 or OCA4_c08590 or OCA4_c29570.
- H2O + 1D-myo-inositol 4-phosphate(2-) ⇌ myo-inositol + phosphate in the intracellular. 1D-myo-Inositol 4-phosphate phosphohydrolase (EC 3.1.3.25), encoded by OCA4_c08000 or OCA4_c08590 or OCA4_c29570.
- H2O + 1D-myo-inositol 1-phosphate(2-) ⇌ myo-inositol + phosphate in the intracellular. 1D-myo-Inositol 1-phosphate phosphohydrolase (EC 3.1.3.25), encoded by OCA4_c08000 or OCA4_c08590 or OCA4_c29570.
- CoA + 3-oxopropanoate + NAD(+) ⇌ NADH(2-) + CO(2) + acetyl-CoA(4-) in the intracellular. 3-Oxopropanoate:NAD+ oxidoreductase (decarboxylating, CoA-acetylating) (EC 1.2.1.-, 1.2.1.18, 1.2.1.27), encoded by OCA4_c06320 or OCA4_c11920.
- CO(2) + acetyl-CoA(4-) + NADPH ⇌ CoA + 3-oxopropanoate + NADP(+) in the intracellular. 3-Oxopropanoate:NADP+ oxidoreductase (decarboxylating, CoA-acetylating) (EC 1.2.1.-, 1.2.1.18), encoded by OCA4_c06320 or OCA4_c11920.